4-hydroxymandelate degradation in an organism or community that the file does not name
Subsystem of C_beijerinckii_13821 (DriesClose/Validation-PaRMMoSaHN), a genome-scale metabolic model of an organism or community that the file does not name. It holds 4 reactions and 4 genes.

1. benzoylformate carboxy-lyase (benzaldehyde-forming), EC 4.1.1.7
   H+ + Benzoylformate -> CO2 + Benzaldehyde  (cytosol)
   Genes: EGBHEG_23935
   KEGG R01764; MetaNetX MNXR107162

2. 4-Hydroxybenzoylformate carboxy-lyase, EC 4.1.1.7
   H+ + 4-Hydroxybenzoylformate -> CO2 + p-Hydroxybenzaldehyde  (cytosol)
   Genes: EGBHEG_23935
   KEGG R02672; MetaNetX MNXR107657

3. 4-hydroxybenzaldehyde:NAD+ oxidoreductase, EC 1.2.1.64
   H2O + NAD + p-Hydroxybenzaldehyde <-> 2 H+ + NADH + 4-Hydroxybenzoate  (cytosol)
   Genes: EGBHEG_04120 or EGBHEG_26430 or EGBHEG_26450
   KEGG R01293; MetaNetX MNXR105209

4. 3-hydroxybenzaldehyde:NAD+ oxidoreductase, EC 1.2.1.64
   H2O + NAD + 3-Hydroxybenzaldehyde <-> 2 H+ + NADH + 3-Hydroxybenzoate  (cytosol)
   Genes: EGBHEG_04120 or EGBHEG_26430 or EGBHEG_26450
   KEGG R07667; MetaNetX MNXR111262